SRR9222209.asm1 (Gibbons-Lab/2021_microbiome_course_data): Alternate Carbon and Nitrogen source, Dipeptide Metabolism
Organism: an organism or community that the file does not name
7 reactions and 2 genes.
The model file names no subsystems; reactions are grouped by the subsystem or pathway that their identifiers have in BiGG, VMH, KEGG or MetaCyc, so a group may be only a fragment of its pathway.

reaction | equation | compartment | EC | gene rule | PMID
1P2CBXLCYCL: 1 Pyrroline 2 carboxylate cyclation | 5-Amino-2-oxopentanoate <=> 1-Pyrroline-2-carboxylate + H2O + H+ | cytosol | - | none (spontaneous) | -
BALAMDAH: Beta Alaninamide amidohydrolase | Beta Alaninamide + H2O => Beta-Alanine + Ammonium | cytosol | - | k141_86_8 or k141_92_29 | -
DALAALAD: Beta alanine L alanine dipeptidase | Beta alanylL alanine + H2O => D-Alanine + L-Alanine | cytosol | - | k141_92_29 | -
DALADALAD: Beta alanine beta alanine dipeptidase | Beta alanyl beta alanine + H2O => 2 D-Alanine | cytosol | - | k141_92_29 | -
DALAGLYD: Beta alanine L glycine dipeptidase | Beta alanylL glycine + H2O => D-Alanine + Glycine | cytosol | - | k141_92_29 | -
DALALEUD: Beta alanine L leucine dipeptidase | Beta alanylL leucine + H2O => D-Alanine + L-Leucine | cytosol | - | k141_92_29 | -
GLYGLYCNc: Hydrolysis of glycylycine for uptake | Glycylglycine + H2O => 2 Glycine | cytosol | - | - | -